One subsystem of SRR9206206.asm1 (Gibbons-Lab/2021_microbiome_course_data), a genome-scale metabolic model of an organism or community that the file does not name: 34 reactions and 18 genes.
The model file names no subsystems; reactions are grouped by the subsystem or pathway that their identifiers have in BiGG, VMH, KEGG or MetaCyc, so a group may be only a fragment of its pathway.

- D-Alanyl-D-alanine + H2O -> 2 D-Alanine in the cytosol. D-alanine-D-alanine dipeptidase (EC 3.4.13.22), encoded by k141_1025_29.
- L-alanine-D-glutamate <-> L-alanine-L-glutamate in the cytosol. L-alanyl-gamma-glutamate epimerase (EC 5.1.1.20), no gene assigned.
- L-alanine-L-glutamate + H2O -> L-Alanine + L-Glutamate in the cytosol. L-alanyl-gamma-L-glutamate peptidase (EC 3.4.13.18), encoded by k141_1203_164 or k141_811_26.
- H2O + Two disacharide linked murein units, pentapeptide crosslinked tetrapeptide (A2pm->D-ala) (middle of chain) -> Two linked disacharide pentapeptide and tetrapeptide murein units (uncrosslinked, middle of chain) in the periplasm. Murein D,D-endopeptidase (murein5px4p) (periplasm), encoded by k141_1203_128 or k141_1792_28 or k141_289_37.
- H2O + Three disacharide linked murein units (tetrapeptide crosslinked tetrapeptide (A2pm->D-ala) & tetrapeptide corsslinked tetrapeptide (A2pm->D-ala)) (middle of chain) -> Three disacharide linked murein units (tetrapeptide crosslinked tetrapeptide (A2pm->D-ala), one uncrosslinked tetrapaptide) (middle of chain) in the periplasm. Murein D,D-endopeptidase (murein4px4px4p) (periplasm), encoded by k141_1203_128 or k141_1792_28 or k141_289_37.
- Three disacharide linked murein units (tetrapeptide crosslinked tetrapeptide (A2pm->D-ala), one uncrosslinked tetrapaptide) (middle of chain) -> N-Acetyl-D-glucosamine(anhydrous)N-Acetylmuramyl-tetrapeptide + Two disacharide linked murein units, tetrapeptide corsslinked tetrapeptide (A2pm->D-ala) (middle of chain) in the periplasm. Murein lytic transglycosylase (murein4px4p4p) (periplasm), encoded by k141_1203_131 or k141_518_40 or k141_907_305.
- N-Acetyl-D-glucosamine(anhydrous)N-Acetylmuramyl-tetrapeptide + H2O -> L-alanine-D-glutamate-meso-2,6-diaminoheptanedioate-D-alanine + N-Acetyl-D-glucosamine(anhydrous)N-Acetylmuramic acid in the periplasm. N-Acetyl-D-glucosamine(anhydrous)N-Acetylmuramyl-tetrapeptide amidase (periplasm), encoded by k141_1794_4.
- L-alanine-D-glutamate-meso-2,6-diaminoheptanedioate-D-alanine + H2O -> L-alanine-D-glutamate-meso-2,6-diaminoheptanedioate + D-Alanine in the periplasm. Tetrapeptide L,D-carboxypeptidase (periplasm), encoded by k141_1792_28.
- N-Acetyl-D-glucosamine(anhydrous)N-Acetylmuramic acid [periplasm] + H+ [periplasm] -> N-Acetyl-D-glucosamine(anhydrous)N-Acetylmuramic acid [cytosol] + H+ [cytosol]. GlcNAc-anhMurNAc transport in via proton symport (periplasm), encoded by k141_1015_120.
- N-Acetyl-D-glucosamine(anhydrous)N-Acetylmuramic acid + H2O -> N-Acetyl-D-glucosamine + 1,6-anhydrous-N-Acetylmuramate in the cytosol. N-Acetyl-D-glucosamine(anhydrous)N-Acetylmuramyl beta -1,4-N-acetylglucosaminidase, encoded by k141_1635_114 or k141_1704_18.
- N-Acetyl-D-glucosamine + ATP -> N-Acetyl-D-glucosamine 6-phosphate + ADP + H+ in the cytosol. N-acetylglucosamine kinase (EC 2.7.1.59), no gene assigned.
- 1,6-anhydrous-N-Acetylmuramate + ATP + H2O -> N-acetylmuramate 6-phosphate + ADP + H+ in the cytosol. 1,6-anhydrous-N-Acetylmuramate kinase, no gene assigned.
- N-Acetyl-D-glucosamine(anhydrous)N-Acetylmuramyl-tetrapeptide + H2O -> D-Alanine + N-Acetyl-D-glucosamine(anhydrous)N-Acetylmuramyl-tripeptide in the periplasm. N-Acetyl-D-glucosamine(anhydrous)N-Acetylmuramyl-tetrapeptide L,D-carboxypeptidase (periplasmic), encoded by k141_1792_28.
- N-Acetyl-D-glucosamine(anhydrous)N-Acetylmuramyl-tripeptide + H2O -> L-alanine-D-glutamate-meso-2,6-diaminoheptanedioate + N-Acetyl-D-glucosamine(anhydrous)N-Acetylmuramic acid in the periplasm. N-Acetyl-D-glucosamine(anhydrous)N-Acetylmuramyl-tripeptide amidase (periplasm), encoded by k141_1794_4.
- N-Acetyl-D-glucosamine(anhydrous)N-Acetylmuramyl-tripeptide [periplasm] + H+ [periplasm] -> N-Acetyl-D-glucosamine(anhydrous)N-Acetylmuramyl-tripeptide [cytosol] + H+ [cytosol]. GlcNAc-anhMurNAc tripeptide transport in via proton symport (periplasm), encoded by k141_1015_120.
- N-Acetyl-D-glucosamine(anhydrous)N-Acetylmuramyl-tripeptide + H2O -> L-alanine-D-glutamate-meso-2,6-diaminoheptanedioate + N-Acetyl-D-glucosamine(anhydrous)N-Acetylmuramic acid in the cytosol. N-Acetyl-D-glucosamine(anhydrous)N-Acetylmuramyl-tripeptide amidase, encoded by k141_1794_4.
- L-alanine-D-glutamate-meso-2,6-diaminoheptanedioate + ATP + UDP-N-acetylmuramate -> ADP + H+ + Phosphate + UDP-N-acetylmuramoyl-L-alanyl-D-gamma-glutamyl-meso-2,6-diaminopimelate in the cytosol. UDP-N-acetylmuramate:L-alanyl-gamma-D-glutamyl-meso-diaminopimelate ligase, encoded by k141_483_13.
- N-Acetyl-D-glucosamine(anhydrous)N-Acetylmuramyl-tripeptide + H2O -> N-Acetyl-D-glucosamine + 1,6-anhydrous-N-Acetylmuramyl-tripeptide in the cytosol. N-Acetyl-D-glucosamine(anhydrous)N-Acetylmuramyl-tripeptide beta -1,4-N-acetylglucosaminidase, encoded by k141_1635_114 or k141_1704_18.
- 1,6-anhydrous-N-Acetylmuramyl-tripeptide + H2O -> L-alanine-D-glutamate-meso-2,6-diaminoheptanedioate + 1,6-anhydrous-N-Acetylmuramate in the cytosol. Anhydrous-N-Acetylmuramyl-tripeptide amidase, encoded by k141_1794_4.
- N-Acetyl-D-glucosamine(anhydrous)N-Acetylmuramyl-tetrapeptide [periplasm] + H+ [periplasm] -> N-Acetyl-D-glucosamine(anhydrous)N-Acetylmuramyl-tetrapeptide [cytosol] + H+ [cytosol]. GlcNAc-anhMurNAc tetrapeptide transport in via proton symport (periplasm), encoded by k141_1015_120.
- N-Acetyl-D-glucosamine(anhydrous)N-Acetylmuramyl-tetrapeptide + H2O -> L-alanine-D-glutamate-meso-2,6-diaminoheptanedioate-D-alanine + N-Acetyl-D-glucosamine(anhydrous)N-Acetylmuramic acid in the cytosol. N-Acetyl-D-glucosamine(anhydrous)N-Acetylmuramyl-tetrapeptide amidase, encoded by k141_1794_4.
- L-alanine-D-glutamate-meso-2,6-diaminoheptanedioate-D-alanine + H2O -> L-alanine-D-glutamate-meso-2,6-diaminoheptanedioate + D-Alanine in the cytosol. Tetrapeptide L,D-carboxypeptidase, encoded by k141_1700_9.
- L-alanine-D-glutamate-meso-2,6-diaminoheptanedioate-D-alanine + ATP + UDP-N-acetylmuramate -> ADP + H+ + Phosphate + UDP-N-acetylmuramoyl-L-alanyl-D-gamma-glutamyl-meso-2,6-diaminopimelate-D-alanine in the cytosol. UDP-N-acetylmuramate:L-alanyl-gamma-D-glutamyl-meso-diaminopimelate-D-alanine ligase, encoded by k141_483_13.
- H2O + UDP-N-acetylmuramoyl-L-alanyl-D-gamma-glutamyl-meso-2,6-diaminopimelate-D-alanine -> D-Alanine + UDP-N-acetylmuramoyl-L-alanyl-D-gamma-glutamyl-meso-2,6-diaminopimelate in the cytosol. UDP-N-acetylmuramoyl-L-alanyl-D-gamma-glutamyl-meso-2,6-diaminopimelate-D-alanine L,D-carboxypeptidase, encoded by k141_1700_9.
- N-Acetyl-D-glucosamine(anhydrous)N-Acetylmuramyl-tetrapeptide + H2O -> D-Alanine + N-Acetyl-D-glucosamine(anhydrous)N-Acetylmuramyl-tripeptide in the cytosol. N-Acetyl-D-glucosamine(anhydrous)N-Acetylmuramyl-tetrapeptide L,D-carboxypeptidase, encoded by k141_1700_9.
- N-Acetyl-D-glucosamine(anhydrous)N-Acetylmuramyl-tetrapeptide + H2O -> N-Acetyl-D-glucosamine + 1,6-anhydrous-N-Acetylmuramyl-tetrapeptide in the cytosol. N-Acetyl-D-glucosamine(anhydrous)N-Acetylmuramyl-tetrapeptide beta -1,4-N-acetylglucosaminidase, encoded by k141_1635_114 or k141_1704_18.
- 1,6-anhydrous-N-Acetylmuramyl-tetrapeptide + H2O -> L-alanine-D-glutamate-meso-2,6-diaminoheptanedioate-D-alanine + 1,6-anhydrous-N-Acetylmuramate in the cytosol. Anhydrous-N-Acetylmuramyl-tetrapeptide amidase, encoded by k141_1794_4.
- 1,6-anhydrous-N-Acetylmuramyl-tetrapeptide + H2O -> D-Alanine + 1,6-anhydrous-N-Acetylmuramyl-tripeptide in the cytosol. Anhydrous-N-Acetylmuramyl-tetrapeptide L,D-carboxypeptidase, encoded by k141_1700_9.
- H2O + Two disacharide linked murein units, tetrapeptide corsslinked tetrapeptide (A2pm->D-ala) (middle of chain) -> Two linked disacharide tetrapeptide murein units (uncrosslinked, middle of chain) in the periplasm. Murein D,D-endopeptidase (murein4px4p) (periplasm), encoded by k141_1203_128 or k141_1792_28 or k141_289_37.
- Two linked disacharide tetrapeptide murein units (uncrosslinked, middle of chain) -> 2 N-Acetyl-D-glucosamine(anhydrous)N-Acetylmuramyl-tetrapeptide in the periplasm. Murein lytic transglycosylase (murein4p4p) (periplasm), encoded by k141_1203_131 or k141_518_40 or k141_907_305.
- H2O + Two disacharide linked murein units, tripeptide crosslinked tripeptide (A2pm->A2pm) (middle of chain) -> Two linked disacharide tripeptide murein units (uncrosslinked, middle of chain) in the periplasm. Murein L,D-endopeptidase (murein3px3p) (periplasm), encoded by k141_1015_51 or k141_1203_128 or k141_67_107 or k141_67_6.
- Two linked disacharide tripeptide murein units (uncrosslinked, middle of chain) -> 2 N-Acetyl-D-glucosamine(anhydrous)N-Acetylmuramyl-tripeptide in the periplasm. Murein lytic transglycosylase (murein3p3p) (periplasm), encoded by k141_1203_131 or k141_518_40 or k141_907_305.
- H2O + Two disacharide linked murein units, pentapeptide corsslinked tripeptide (A2pm->A2pm) (middle of chain) -> Two linked disacharide pentapeptide and tripeptide murein units (uncrosslinked, middle of chain) in the periplasm. Murein L,D-endopeptidase (murein5px3p) (periplasm), encoded by k141_1015_51 or k141_1203_128 or k141_67_107 or k141_67_6.
- Two linked disacharide tetrapeptide and tripeptide murein units (uncrosslinked, middle of chain) -> N-Acetyl-D-glucosamine(anhydrous)N-Acetylmuramyl-tripeptide + N-Acetyl-D-glucosamine(anhydrous)N-Acetylmuramyl-tetrapeptide in the periplasm. Murein lytic transglycosylase (murein4p3p) (periplasm), encoded by k141_1203_131 or k141_518_40 or k141_907_305.

Subsystem: Murein Recycling